Model Exported from COBRA Toolbox (emilpaulitz/PCM): Nicotinate and nicotinamide metabolism
Organism: an organism or community that the file does not name
11 reactions and 40 genes.

- O2, oxygen + Aspartate → Hydrogen peroxide + iminoaspartate in the chloroplast. L-aspartate:oxygen oxidoreductase (EC 1.4.3.16), no gene assigned.
- Nicotinamide adenine dinucleotide + Nicotinamide adenine dinucleotide phosphate - reduced ⇌ Nicotinamide adenine dinucleotide - reduced + Nicotinamide adenine dinucleotide phosphate in the chloroplast. NADPH:NAD+ oxidoreductase, no gene assigned.
- H2O, water + Nicotinamide adenine dinucleotide phosphate → Nicotinamide adenine dinucleotide + Orthophosphate in the chloroplast. NADP+ 2'-phosphohydrolase (EC 3.1.3.108), encoded by lcl_AYRZ02000011.1_prot_PHT68681.1_1502. Evidence and GPR from Uniprot or BRENDA
- Adenosine 5-triphosphate + Nicotinate D-ribonucleoside → Adenosine 5-diphosphate + H+, proton + Nicotinic acid ribonucleotide in the chloroplast. ATP:beta-D-ribosylnicotinate 5-phosphotransferase (EC 2.7.1.173), encoded by lcl_AYRZ02000002.1_prot_PHT89277.1_324. Evidence and GPR from Uniprot or BRENDA
- H2O, water + H+, proton + Nicotinamide → Ammonia + Nicotinate in the chloroplast. nicotinamide amidohydrolase (EC 3.5.1.19), encoded by GRMZM2G022192_T01.CDS or GRMZM5G819320_T01.CDS or GRMZM2G022192_T03.CDS or GRMZM5G819320_T02.CDS or GRMZM2G022192_T02.CDS or GRMZM2G443495_T02.CDS or GRMZM2G053466_T07.CDS or GRMZM2G169087_T01.CDS or GRMZM2G117614_T01.CDS or GRMZM2G053466_T08.CDS or GRMZM2G117614_T04.CDS or GRMZM2G111309_T01.CDS or GRMZM2G053466_T04.CDS or GRMZM2G443495_T04.CDS or GRMZM2G443495_T05.CDS or GRMZM2G159542_T02.CDS or GRMZM2G117614_T03.CDS or GRMZM2G443495_T01.CDS or GRMZM2G053466_T03.CDS or GRMZM2G159542_T01.CDS or GRMZM2G053466_T01.CDS or GRMZM2G053466_T02.CDS or GRMZM2G103825_T01.CDS or GRMZM2G023023_T01.CDS or GRMZM2G053466_T06.CDS or GRMZM2G443495_T03.CDS or GRMZM2G117614_T02.CDS or GRMZM2G053466_T05.CDS. Evidence and GPR from Uniprot or BRENDA
- H2O, water + Adenosine 5-triphosphate + 5-Phosphoribosyl 1-pyrophosphate + Nicotinate → Adenosine 5-diphosphate + Orthophosphate + Diphosphate, Pyrophosphate + H+, proton + Nicotinic acid ribonucleotide in the chloroplast. 5-phospho-alpha-D-ribose 1-diphosphate:nicotinate ligase (ADP, diphosphate-forming) (EC 6.3.4.21), encoded by Potri.007G045400 or Potri.005G139800. Evidence and GPR from Uniprot or BRENDA
- Adenosine 5-triphosphate + H+, proton + Nicotinamide D-ribonucleotide → Nicotinamide adenine dinucleotide + Diphosphate, Pyrophosphate in the chloroplast. ATP:nicotinamide-nucleotide adenylyltransferase (EC 2.7.7.1, 2.7.7.18), encoded by unknown gene. Evidence and GPR from Uniprot or BRENDA
- Adenosine 5-triphosphate + H+, proton + Nicotinic acid ribonucleotide → Diphosphate, Pyrophosphate + Deamino-NAD+ in the chloroplast. ATP:nicotinamide-nucleotide adenylyltransferase (EC 2.7.7.1, 2.7.7.18), encoded by Potri.005G032300 or Potri.013G021900 or Potri.T047200. Evidence and GPR from Uniprot or BRENDA
- Adenosine 5-triphosphate + Ammonia + Deamino-NAD+ → Nicotinamide adenine dinucleotide + Diphosphate, Pyrophosphate + Adenosine 5-monophosphate + H+, proton in the chloroplast. deamido-NAD+:ammonia ligase (AMP-forming) (EC 6.3.1.5, 6.3.5.1), encoded by unknown gene. Evidence and GPR from Uniprot or BRENDA
- H2O, water + Adenosine 5-triphosphate + Glutamine + Deamino-NAD+ → Nicotinamide adenine dinucleotide + Diphosphate, Pyrophosphate + Adenosine 5-monophosphate + Glutamate + H+, proton in the chloroplast. deamido-NAD+:L-glutamine amido-ligase (AMP-forming) (EC 6.3.5.1), encoded by Potri.003G143700 or Potri.001G087400. Evidence and GPR from Uniprot or BRENDA
- H2O, water + Nicotinamide adenine dinucleotide + Succinate semialdehyde → Nicotinamide adenine dinucleotide - reduced + H+, proton + Succinate in the chloroplast. succinate-semialdehyde:NAD+ oxidoreductase (EC 1.2.1.16, 1.2.1.24), encoded by Potri.016G102000 or Potri.010G174000 or Potri.008G081900. Evidence and GPR from Uniprot or BRENDA